One subsystem of metaCycRxns (SysBioChalmers/RAVEN), a genome-scale metabolic model of an organism or community that the file does not name: 14 reactions.

- Divinyl chlorophyllide a + 2 H+ + 2 Reduced-ferredoxins => Chlorophyllide + 2 Oxidized-ferredoxins. RXN-17491 (EC 1.3.7.13), no gene assigned.
- Chlorophyllide + H2O => CO2 + 3V[E,M]-bacteriochlorophyllide d + Methanol. RXN-17429 (EC 3.1.1.100), no gene assigned.
- 3V[E,M]-bacteriochlorophyllide d + H2O => (31R)-8-ethyl-12-methylbacteriochlorophyllide d. RXN-17436 (EC 4.2.1.169), no gene assigned.
- (31R)-8-ethyl-12-methylbacteriochlorophyllide d + Farnesyldiphosphate + H+ => (31R)-8-ethyl-12-methylbacteriochlorophyll d + PPi. RXN-17437, no gene assigned.
- 3V[E,M]-bacteriochlorophyllide d + S-Adenosyl-L-methionine => S-Adenosyl-homocysteine + 3V[E,E]-bacteriochlorophyllide d + H+. RXN-17430 (EC 2.1.1.331), no gene assigned.
- 3V[E,E]-bacteriochlorophyllide d + H2O => (31R)-8,12-diethylbacteriochlorophyllide d. RXN-17435 (EC 4.2.1.169), no gene assigned.
- (31R)-8,12-diethylbacteriochlorophyllide d + Farnesyldiphosphate + H+ => (31R)-8,12-diethylbacteriochlorophyll d + PPi. RXN-17438, no gene assigned.
- 3V[E,E]-bacteriochlorophyllide d + S-Adenosyl-L-methionine => S-Adenosyl-homocysteine + 12-ethyl-8-propyl-3-vinylbacteriochlorophyllide d + H+. RXN-17431 (EC 2.1.1.332), no gene assigned.
- 12-ethyl-8-propyl-3-vinylbacteriochlorophyllide d + H2O => 12-ethyl-8-propylbacteriochlorophyllide d. RXN-17434 (EC 4.2.1.169), no gene assigned.
- 12-ethyl-8-propylbacteriochlorophyllide d + Farnesyldiphosphate + H+ => 12-ethyl-8-propylbacteriochlorophyll d + PPi. RXN-17439, no gene assigned.
- 12-ethyl-8-propyl-3-vinylbacteriochlorophyllide d + S-Adenosyl-L-methionine => S-Adenosyl-homocysteine + 12-ethyl-8-isobutyl-3-vinylbacteriochlorophyllide d + H+. RXN-17432 (EC 2.1.1.332), no gene assigned.
- 12-ethyl-8-isobutyl-3-vinylbacteriochlorophyllide d + H2O => 12-ethyl-8-isobutylbacteriochlorophyllide d. RXN-17433 (EC 4.2.1.169), no gene assigned.
- 12-ethyl-8-isobutylbacteriochlorophyllide d + Farnesyldiphosphate + H+ => 12-ethyl-8-isobutylbacteriochlorophyll d + PPi. RXN-17440, no gene assigned.
- Divinyl chlorophyllide a + NADPH + H+ => Chlorophyllide + NADP. chlorophyllide-a:NADP+ oxidoreductase (EC 1.3.1.75), no gene assigned.

Subsystem: bacteriochlorophyll d biosynthesis